Vitamins and Cofactor Biosynthesis in an organism or community that the file does not name
Subsystem of SRR9220281.asm1 (Gibbons-Lab/2021_microbiome_course_data), a genome-scale metabolic model of an organism or community that the file does not name. It holds 6 reactions and 4 genes.
The model file names no subsystems; reactions are grouped by the subsystem or pathway that their identifiers have in BiGG, VMH, KEGG or MetaCyc, so a group may be only a fragment of its pathway.

1. Adenosylcobinamide-phosphate synthase (ADCPS1), EC 6.3.1.10
   Adenosyl-cobyric acid + 1-Aminopropan-2-ol + ATP -> Adenosyl cobinamide + ADP + H+ + Phosphate  (cytosol)
   Genes: k141_17_44

2. Adenosylcobinamide-phosphate synthase (ADCPS2), EC 6.3.1.10
   Adenosyl-cobyric acid + D-1-Aminopropan-2-ol O-phosphate + ATP -> Adenosyl cobinamide phosphate + ADP + H+ + Phosphate  (cytosol)
   Genes: k141_17_42 or k141_17_44

3. Hydroxymethylpyrimidine kinase (CTP) (HMPK2)
   4-Amino-5-hydroxymethyl-2-methylpyrimidine + CTP -> 4-Amino-2-methyl-5-phosphomethylpyrimidine + CDP + H+  (cytosol)
   Genes: k141_72_1

4. Hydroxymethylpyrimidine kinase (UTP) (HMPK3)
   4-Amino-5-hydroxymethyl-2-methylpyrimidine + UTP -> 4-Amino-2-methyl-5-phosphomethylpyrimidine + H+ + UDP  (cytosol)
   Genes: k141_72_1

5. Hydroxymethylpyrimidine kinase (GTP) (HMPK4)
   4-Amino-5-hydroxymethyl-2-methylpyrimidine + GTP -> 4-Amino-2-methyl-5-phosphomethylpyrimidine + GDP + H+  (cytosol)
   Genes: k141_72_1

6. Phosphopantothenate-cysteine ligase (PPNCL), EC 6.3.2.5
   D-4'-Phosphopantothenate + CTP + L-Cysteine -> N-((R)-4-Phosphopantothenoyl)-L-cysteine + CDP + H+ + Phosphate  (cytosol)
   Genes: k141_55_11

Genes: k141_17_44, k141_17_42, k141_72_1, k141_55_11